Cardiolipin Biosynthesis CL(18:2(9Z,12Z)/16:1(9Z)/18:1(9Z)/20:2(11Z,14Z)) (SMP0656982)

Organism: Rattus norvegicus
Category: Metabolite Pathway / Metabolic
Propagated by homology from SMP0217081

Description
Cardiolipin (CL) is an important component of the inner mitochondrial membrane where it constitutes about 20% of the total lipid composition. It is essential for the optimal function of numerous enzymes that are involved in mitochondrial energy metabolism (Wikipedia). Cardiolipin biosynthesis occurs mainly in the mitochondria, but there also exists an alternative synthesis route for CDP-diacylglycerol that takes place in the endoplasmic reticulum. This second route may supplement this pathway. All membrane-localized enzymes are coloured dark green in the image. First, dihydroxyacetone phosphate (or glycerone phosphate) from glycolysis is used by the cytosolic enzyme glycerol-3-phosphate dehydrogenase [NAD(+)] to synthesize sn-glycerol 3-phosphate. Second, the mitochondrial outer membrane enzyme glycerol-3-phosphate acyltransferase esterifies an acyl-group to the sn-1 position of sn-glycerol 3-phosphate to form 1-acyl-sn-glycerol 3-phosphate (lysophosphatidic acid or LPA). Third, the enzyme 1-acyl-sn-glycerol-3-phosphate acyltransferase converts LPA into phosphatidic acid (PA or 1,2-diacyl-sn-glycerol 3-phosphate) by esterifying an acyl-group to the sn-2 position of the glycerol backbone. PA is then transferred to the inner mitochondrial membrane to continue cardiolipin synthesis. Fourth, magnesium-dependent phosphatidate cytidylyltransferase catalyzes the conversion of PA into CDP-diacylglycerol. Fifth, CDP-diacylglycerol--glycerol-3-phosphate 3-phosphatidyltransferase synthesizes phosphatidylglycerophosphate (PGP). Sixth, phosphatidylglycerophosphatase and protein-tyrosine phosphatase dephosphorylates PGP to form phosphatidylglycerol (PG). Last, cardiolipin synthase catalyzes the synthesis of cardiolipin by transferring a phosphatidyl group from a second CDP-diacylglycerol to PG. It requires a divalent metal cation cofactor.

References
PMID 15057822, PMID 22673903, PMID 15489334, PMID 15632090